Fatty acid synthesis in Staphylococcus aureus A8117
Subsystem of AGORA2 Staphylococcus aureus A8117, a genome-scale metabolic model of Staphylococcus aureus A8117, version 2.01. It holds 124 reactions and 11 genes.

1. 2-methylpropionyl-ACPmalonyl-[acyl-carrier-protein] C-acyltransferase (decarboxylating) (3OAS2M3), EC 2.3.1.41
   2-methylpropionyl-ACP,isobutyryl-ACP + H+ + Malonyl-[acyl-carrier protein] -> 4-methyl-3-oxo-pentanoyl-ACP + acyl carrier protein + CO2  (cytosol)
   Genes: SGAG_RS10910 and SGAG_RS10905

2. 4-methyl-3-oxo-pentanoyl-ACPNADP+ oxidoreductase (3OAR4M5), EC 1.1.1.100
   4-methyl-3-oxo-pentanoyl-ACP + H+ + NADPH <-> 4-methyl-3-hydroxy-pentanoyl-ACP + NADP+  (cytosol)
   Genes: SGAG_RS04725

3. 3-methylbutanoyl-ACPmalonyl-[acyl-carrier-protein] C-acyltransferase (decarboxylating) (3OAS3M4), EC 2.3.1.41
   3-methylbutanoyl-ACP,isovaleryl-ACP + H+ + Malonyl-[acyl-carrier protein] -> 5-methyl-3-oxo-hexanoyl-ACP + acyl carrier protein + CO2  (cytosol)
   Genes: SGAG_RS10905 and SGAG_RS10910

4. 5-methyl-3-oxo-hexanoyl-ACPNADP+ oxidoreductase (3OAR5M6), EC 1.1.1.100
   5-methyl-3-oxo-hexanoyl-ACP + H+ + NADPH <-> 5-methyl-3-hydroxy-hexanoyl-ACP + NADP+  (cytosol)
   Genes: SGAG_RS04725

5. 5-methyl-3-hydroxy-hexanoyl-ACP hydro-lyase (3HAD5M6), EC 4.2.1.59
   5-methyl-3-hydroxy-hexanoyl-ACP -> 5-methyl-trans-hex-2-enoyl-ACP + H2O  (cytosol)

6. 5-methyl-trans-hex-2-enoyl-ACPNAD+ oxidoreductase (A-specific) (EAR5M6x), EC 1.3.1.9
   5-methyl-trans-hex-2-enoyl-ACP + H+ + NADH -> 5-methyl-hexanoyl-ACP + NAD+  (cytosol)
   Genes: SGAG_RS11040

7. 5-methyl-hexanoyl-ACPmalonyl-[acyl-carrier-protein] C-acyltransferase (decarboxylating) (3OAS5M6), EC 2.3.1.41
   5-methyl-hexanoyl-ACP + H+ + Malonyl-[acyl-carrier protein] -> 7-methyl-3-oxo-octanoyl-ACP + acyl carrier protein + CO2  (cytosol)
   Genes: SGAG_RS10910 and SGAG_RS10905

8. 7-methyl-3-oxo-octanoyl-ACPNADP+ oxidoreductase (3OAR7M8), EC 1.1.1.100
   7-methyl-3-oxo-octanoyl-ACP + H+ + NADPH <-> 7-methyl-3-hydroxy-octanoyl-ACP + NADP+  (cytosol)
   Genes: SGAG_RS04725

9. 7-methyl-3-hydroxy-octanoyl-ACP hydro-lyase (3HAD7M8), EC 4.2.1.59
   7-methyl-3-hydroxy-octanoyl-ACP -> 7-methyl-trans-oct-2-enoyl-ACP + H2O  (cytosol)

10. 7-methyl-trans-oct-2-enoyl-ACPNAD+ oxidoreductase (A-specific) (EAR7M8x), EC 1.3.1.9
   7-methyl-trans-oct-2-enoyl-ACP + H+ + NADH -> 7-methyl-octanoyl-ACP + NAD+  (cytosol)
   Genes: SGAG_RS11040

11. 7-methyl-octanoyl-ACPmalonyl-[acyl-carrier-protein] C-acyltransferase (decarboxylating) (3OAS7M8), EC 2.3.1.41
   7-methyl-octanoyl-ACP + H+ + Malonyl-[acyl-carrier protein] -> 9-methyl-3-oxo-decanoyl-ACP + acyl carrier protein + CO2  (cytosol)
   Genes: SGAG_RS10905 and SGAG_RS10910

12. 9-methyl-3-oxo-decanoyl-ACPNADP+ oxidoreductase (3OAR9M10), EC 1.1.1.100
   9-methyl-3-oxo-decanoyl-ACP + H+ + NADPH <-> 9-methyl-3-hydroxy-decanoyl-ACP + NADP+  (cytosol)
   Genes: SGAG_RS04725

13. 9-methyl-3-hydroxy-decanoyl-ACP hydro-lyase (3HAD9M10), EC 4.2.1.59
   9-methyl-3-hydroxy-decanoyl-ACP -> 9-methyl-trans-dec-2-enoyl-ACP + H2O  (cytosol)

14. 9-methyl-trans-dec-2-enoyl-ACPNAD+ oxidoreductase (A-specific) (EAR9M10x), EC 1.3.1.9
   9-methyl-trans-dec-2-enoyl-ACP + H+ + NADH -> 9-methyl-decanoyl-ACP + NAD+  (cytosol)
   Genes: SGAG_RS11040

15. 9-methyl-decanoyl-ACPmalonyl-[acyl-carrier-protein] C-acyltransferase (decarboxylating) (3OAS9M10), EC 2.3.1.41
   9-methyl-decanoyl-ACP + H+ + Malonyl-[acyl-carrier protein] -> 11-methyl-3-oxo-dodecanoyl-ACP + acyl carrier protein + CO2  (cytosol)
   Genes: SGAG_RS10905 and SGAG_RS10910

16. 11-methyl-3-oxo-dodecanoyl-ACPNADP+ oxidoreductase (3OAR11M12), EC 1.1.1.100
   11-methyl-3-oxo-dodecanoyl-ACP + H+ + NADPH <-> 11-methyl-3-hydroxy-dodecanoyl-ACP + NADP+  (cytosol)
   Genes: SGAG_RS04725

17. 11-methyl-3-hydroxy-dodecanoyl-ACP hydro-lyase (3HAD11M12), EC 4.2.1.59
   11-methyl-3-hydroxy-dodecanoyl-ACP -> 11-methyl-trans-dodec-2-enoyl-ACP + H2O  (cytosol)

18. 11-methyl-trans-dodec-2-enoyl-ACPNAD+ oxidoreductase (A-specific) (EAR11M12x), EC 1.3.1.9
   11-methyl-trans-dodec-2-enoyl-ACP + H+ + NADH -> 11-methyl-dodecanoyl-ACP + NAD+  (cytosol)
   Genes: SGAG_RS11040

19. 11-methyl-dodecanoyl-ACPmalonyl-[acyl-carrier-protein] C-acyltransferase (decarboxylating) (3OAS11M12), EC 2.3.1.41
   11-methyl-dodecanoyl-ACP + H+ + Malonyl-[acyl-carrier protein] -> 13-methyl-3-oxo-tetra-decanoyl-ACP + acyl carrier protein + CO2  (cytosol)
   Genes: SGAG_RS10910 and SGAG_RS10905

20. 13-methyl-3-oxo-tetra-decanoyl-ACPNADP+ oxidoreductase (3OAR13M14), EC 1.1.1.100
   13-methyl-3-oxo-tetra-decanoyl-ACP + H+ + NADPH <-> 13-methyl-3-hydroxy-tetra-decanoyl-ACP + NADP+  (cytosol)
   Genes: SGAG_RS04725

21. 13-methyl-3-hydroxy-tetra-decanoyl-ACP hydro-lyase (3HAD13M14), EC 4.2.1.59
   13-methyl-3-hydroxy-tetra-decanoyl-ACP -> 13-methyl-trans-tetra-dec-2-enoyl-ACP + H2O  (cytosol)

22. 13-methyl-trans-tetra-dec-2-enoyl-ACPNAD+ oxidoreductase (A-specific) (EAR13M14x), EC 1.3.1.9
   13-methyl-trans-tetra-dec-2-enoyl-ACP + H+ + NADH -> 13-methyl-tetra-decanoyl-ACP + NAD+  (cytosol)
   Genes: SGAG_RS11040

23. 13-methyl-tetra-decanoyl-ACPmalonyl-[acyl-carrier-protein] C-acyltransferase (decarboxylating) (3OAS13M14), EC 2.3.1.41
   13-methyl-tetra-decanoyl-ACP + H+ + Malonyl-[acyl-carrier protein] -> 15-methyl-3-oxo-hexa-decanoyl-ACP + acyl carrier protein + CO2  (cytosol)
   Genes: SGAG_RS10910 and SGAG_RS10905

24. 15-methyl-3-oxo-hexa-decanoyl-ACPNADP+ oxidoreductase (3OAR15M16), EC 1.1.1.100
   15-methyl-3-oxo-hexa-decanoyl-ACP + H+ + NADPH <-> 15-methyl-3-hydroxy-hexa-decanoyl-ACP + NADP+  (cytosol)
   Genes: SGAG_RS04725

25. 15-methyl-3-hydroxy-hexa-decanoyl-ACP hydro-lyase (3HAD15M16), EC 4.2.1.59
   15-methyl-3-hydroxy-hexa-decanoyl-ACP -> 15-methyl-trans-hexa-dec-2-enoyl-ACP + H2O  (cytosol)

26. 15-methyl-trans-hexa-dec-2-enoyl-ACPNAD+ oxidoreductase (A-specific) (EAR15M16x), EC 1.3.1.9
   15-methyl-trans-hexa-dec-2-enoyl-ACP + H+ + NADH -> 15-methyl-hexa-decanoyl-ACP + NAD+  (cytosol)
   Genes: SGAG_RS11040

27. 4-methyl-3-oxo-hexanoyl-ACPmalonyl-[acyl-carrier-protein] C-acyltransferase (decarboxylating) (3OAS4M3O6), EC 2.3.1.41
   2-methylbutanoyl-ACP,2-methylbutyryl-ACP + H+ + Malonyl-[acyl-carrier protein] -> 4-methyl-3-oxo-hexanoyl-ACP + acyl carrier protein + CO2  (cytosol)
   Genes: SGAG_RS10905 and SGAG_RS10910

28. 4-methyl-3-oxo-hexanoyl-ACPNADP+ oxidoreductase (3OAR4M6), EC 1.1.1.100
   4-methyl-3-oxo-hexanoyl-ACP + H+ + NADPH <-> 4-methyl-3-hydroxy-hexanoyl-ACP + NADP+  (cytosol)
   Genes: SGAG_RS04725

29. 4-methyl-3-hydroxy-hexanoyl-ACP hydro-lyase (3HAD4M6), EC 4.2.1.59
   4-methyl-3-hydroxy-hexanoyl-ACP -> 4-methyl-trans-hex-2-enoyl-ACP + H2O  (cytosol)

30. 4-methyl-trans-hex-2-enoyl-ACPNAD+ oxidoreductase (A-specific) (EAR4M6x), EC 1.3.1.9
   4-methyl-trans-hex-2-enoyl-ACP + H+ + NADH -> 4-methyl-hexanoyl-ACP + NAD+  (cytosol)
   Genes: SGAG_RS11040

31. 4-methyl-hexanoyl-ACPmalonyl-[acyl-carrier-protein] C-acyltransferase (decarboxylating) (3OAS4M6), EC 2.3.1.41
   4-methyl-hexanoyl-ACP + H+ + Malonyl-[acyl-carrier protein] -> 6-methyl-3-oxo-octanoyl-ACP + acyl carrier protein + CO2  (cytosol)
   Genes: SGAG_RS10910 and SGAG_RS10905

32. 6-methyl-3-oxo-octanoyl-ACPNADP+ oxidoreductase (3OAR6M8), EC 1.1.1.100
   6-methyl-3-oxo-octanoyl-ACP + H+ + NADPH <-> 6-methyl-3-hydroxy-octanoyl-ACP + NADP+  (cytosol)
   Genes: SGAG_RS04725

33. 6-methyl-3-hydroxy-octanoyl-ACP hydro-lyase (3HAD6M8), EC 4.2.1.59
   6-methyl-3-hydroxy-octanoyl-ACP -> 6-methyl-trans-oct-2-enoyl-ACP + H2O  (cytosol)

34. 6-methyl-trans-oct-2-enoyl-ACPNAD+ oxidoreductase (A-specific) (EAR6M8x), EC 1.3.1.9
   6-methyl-trans-oct-2-enoyl-ACP + H+ + NADH -> 6-methyl-octanoyl-ACP + NAD+  (cytosol)
   Genes: SGAG_RS11040

35. 6-methyl-octanoyl-ACPmalonyl-[acyl-carrier-protein] C-acyltransferase (decarboxylating) (3OAS6M8), EC 2.3.1.41
   6-methyl-octanoyl-ACP + H+ + Malonyl-[acyl-carrier protein] -> 8-methyl-3-oxo-decanoyl-ACP + acyl carrier protein + CO2  (cytosol)
   Genes: SGAG_RS10905 and SGAG_RS10910

36. 8-methyl-3-oxo-decanoyl-ACPNADP+ oxidoreductase (3OAR8M10), EC 1.1.1.100
   8-methyl-3-oxo-decanoyl-ACP + H+ + NADPH <-> 8-methyl-3-hydroxy-decanoyl-ACP + NADP+  (cytosol)
   Genes: SGAG_RS04725

37. 8-methyl-3-hydroxy-decanoyl-ACP hydro-lyase (3HAD8M10), EC 4.2.1.59
   8-methyl-3-hydroxy-decanoyl-ACP -> 8-methyl-trans-dec-2-enoyl-ACP + H2O  (cytosol)

38. 8-methyl-trans-dec-2-enoyl-ACPNAD+ oxidoreductase (A-specific) (EAR8M10x), EC 1.3.1.9
   8-methyl-trans-dec-2-enoyl-ACP + H+ + NADH -> 8-methyl-decanoyl-ACP + NAD+  (cytosol)
   Genes: SGAG_RS11040

39. 8-methyl-decanoyl-ACPmalonyl-[acyl-carrier-protein] C-acyltransferase (decarboxylating) (3OAS8M10), EC 2.3.1.41
   8-methyl-decanoyl-ACP + H+ + Malonyl-[acyl-carrier protein] -> 10-methyl-3-oxo-dodecanoyl-ACP + acyl carrier protein + CO2  (cytosol)
   Genes: SGAG_RS10910 and SGAG_RS10905

40. 10-methyl-3-oxo-dodecanoyl-ACPNADP+ oxidoreductase (3OAR10M12), EC 1.1.1.100
   10-methyl-3-oxo-dodecanoyl-ACP + H+ + NADPH <-> 10-methyl-3-hydroxy-dodecanoyl-ACP + NADP+  (cytosol)
   Genes: SGAG_RS04725

41. 10-methyl-3-hydroxy-dodecanoyl-ACP hydro-lyase (3HAD10M12), EC 4.2.1.59
   10-methyl-3-hydroxy-dodecanoyl-ACP -> 10-methyl-trans-dodec-2-enoyl-ACP + H2O  (cytosol)

42. 10-methyl-trans-dodec-2-enoyl-ACPNAD+ oxidoreductase (A-specific) (EAR10M12x), EC 1.3.1.9
   10-methyl-trans-dodec-2-enoyl-ACP + H+ + NADH -> 10-methyl-dodecanoyl-ACP + NAD+  (cytosol)
   Genes: SGAG_RS11040

43. 10-methyl-dodecanoyl-ACPmalonyl-[acyl-carrier-protein] C-acyltransferase (decarboxylating) (3OAS10M12), EC 2.3.1.41
   10-methyl-dodecanoyl-ACP + H+ + Malonyl-[acyl-carrier protein] -> 12-methyl-3-oxo-tetra-decanoyl-ACP + acyl carrier protein + CO2  (cytosol)
   Genes: SGAG_RS10910 and SGAG_RS10905

44. 12-methyl-3-oxo-tetra-decanoyl-ACPNADP+ oxidoreductase (3OAR12M14), EC 1.1.1.100
   12-methyl-3-oxo-tetra-decanoyl-ACP + H+ + NADPH <-> 12-methyl-3-hydroxy-tetra-decanoyl-ACP + NADP+  (cytosol)
   Genes: SGAG_RS04725

45. 12-methyl-3-hydroxy-tetra-decanoyl-ACP hydro-lyase (3HAD12M14), EC 4.2.1.59
   12-methyl-3-hydroxy-tetra-decanoyl-ACP -> 12-methyl-trans-tetra-dec-2-enoyl-ACP + H2O  (cytosol)

46. 12-methyl-trans-tetra-dec-2-enoyl-ACPNAD+ oxidoreductase (A-specific) (EAR12M14x), EC 1.3.1.9
   12-methyl-trans-tetra-dec-2-enoyl-ACP + H+ + NADH -> 12-methyl-tetra-decanoyl-ACP + NAD+  (cytosol)
   Genes: SGAG_RS11040

47. 12-methyl-tetra-decanoyl-ACPmalonyl-[acyl-carrier-protein] C-acyltransferase (decarboxylating) (3OAS12M14), EC 2.3.1.41
   12-methyl-tetra-decanoyl-ACP + H+ + Malonyl-[acyl-carrier protein] -> 14-methyl-3-oxo-hexa-decanoyl-ACP + acyl carrier protein + CO2  (cytosol)
   Genes: SGAG_RS10905 and SGAG_RS10910

48. 14-methyl-3-oxo-hexa-decanoyl-ACPNADP+ oxidoreductase (3OAR14M16), EC 1.1.1.100
   14-methyl-3-oxo-hexa-decanoyl-ACP + H+ + NADPH <-> 14-methyl-3-hydroxy-hexa-decanoyl-ACP + NADP+  (cytosol)
   Genes: SGAG_RS04725

49. 14-methyl-3-hydroxy-hexa-decanoyl-ACP hydro-lyase (3HAD14M16), EC 4.2.1.59
   14-methyl-3-hydroxy-hexa-decanoyl-ACP -> 14-methyl-trans-hexa-dec-2-enoyl-ACP + H2O  (cytosol)

50. 14-methyl-trans-hexa-dec-2-enoyl-ACPNAD+ oxidoreductase (A-specific) (EAR14M16x), EC 1.3.1.9
   14-methyl-trans-hexa-dec-2-enoyl-ACP + H+ + NADH -> 14-methyl-hexa-decanoyl-ACP + NAD+  (cytosol)
   Genes: SGAG_RS11040

51. acyl-CoA dehydrogenase (octanoyl-CoA), reversed (ACOAD3rev), EC 1.3.8.7, 1.3.8.8
   H+ + NADH + trans-Oct-2-enoyl-CoA -> NAD+ + Octanoyl-CoA (n-C8:0CoA)  (cytosol)
   Genes: SGAG_RS07675 or SGAG_RS09555

52. acyl-CoA dehydrogenase (decanoyl-CoA), reversed (ACOAD4rev), EC 1.3.8.7, 1.3.8.8
   trans-Dec-2-enoyl-CoA + H+ + NADH -> Decanoyl-CoA (n-C10:0CoA) + NAD+  (cytosol)
   Genes: SGAG_RS07675 or SGAG_RS09555

53. acyl-CoA dehydrogenase (dodecanoyl-CoA), reversed (ACOAD5rev), EC 1.3.8.7, 1.3.8.8
   trans-Dodec-2-enoyl-CoA + H+ + NADH -> Dodecanoyl-CoA (n-C12:0CoA) + NAD+  (cytosol)
   Genes: SGAG_RS07675 or SGAG_RS09555

54. acyl-CoA dehydrogenase (tetradecanoyl-CoA), reversed (ACOAD6rev), EC 1.3.8.7, 1.3.8.8
   H+ + NADH + trans-Tetradec-2-enoyl-CoA -> NAD+ + Tetradecanoyl-CoA (n-C14:0CoA)  (cytosol)
   Genes: SGAG_RS09555 or SGAG_RS07675

55. acyl-CoA dehydrogenase (hexadecanoyl-CoA), irreversible (ACOAD7i), EC 1.3.8.7, 1.3.8.8
   H+ + trans-Hexadec-2-enoyl-CoA + NADH -> NAD+ + Palmitoyl-CoA (n-C16:0CoA)  (cytosol)
   Genes: SGAG_RS09555 or SGAG_RS07675

56. 10-methyl-trans-undec-2-enoyl-ACPNAD+ oxidoreductase (A-specific) (EAR10M11x), EC 1.3.1.9
   10-methyl-trans-undec-2-enoyl-ACP + H+ + NADH -> 10-methyl-undecanoyl-ACP + NAD+  (cytosol)
   Genes: SGAG_RS11040

57. 10-methyl-undecanoyl-ACPmalonyl-[acyl-carrier-protein] C-acyltransferase (decarboxylating) (3OAS10M11), EC 2.3.1.41
   10-methyl-undecanoyl-ACP + H+ + Malonyl-[acyl-carrier protein] -> 12-methyl-3-oxo-tridecanoyl-ACP + acyl carrier protein + CO2  (cytosol)
   Genes: SGAG_RS10910 and SGAG_RS10905

58. 12-methyl-3-oxo-tridecanoyl-ACPNADP+ oxidoreductase (3OAR12M13), EC 1.1.1.100
   12-methyl-3-oxo-tridecanoyl-ACP + H+ + NADPH <-> 12-methyl-3-hydroxy-tridecanoyl-ACP + NADP+  (cytosol)
   Genes: SGAG_RS04725

59. 12-methyl-trans-tridec-2-enoyl-ACPNAD+ oxidoreductase (A-specific) (EAR12M13x), EC 1.3.1.9
   12-methyl-trans-tridec-2-enoyl-ACP + H+ + NADH -> 12-methyl-tridecanoyl-ACP + NAD+  (cytosol)
   Genes: SGAG_RS11040

60. 12-methyl-tridecanoyl-ACPmalonyl-[acyl-carrier-protein] C-acyltransferase (decarboxylating) (3OAS12M13), EC 2.3.1.41
   12-methyl-tridecanoyl-ACP + H+ + Malonyl-[acyl-carrier protein] -> 14-methyl-3-oxo-pentadecanoyl-ACP + acyl carrier protein + CO2  (cytosol)
   Genes: SGAG_RS10905 and SGAG_RS10910

61. 14-methyl-3-oxo-pentadecanoyl-ACPNADP+ oxidoreductase (3OAR14M15), EC 1.1.1.100
   14-methyl-3-oxo-pentadecanoyl-ACP + H+ + NADPH <-> 14-methyl-3-hydroxy-pentadecanoyl-ACP + NADP+  (cytosol)
   Genes: SGAG_RS04725

62. 14-methyl-trans-pentadec-2-enoyl-ACPNAD+ oxidoreductase (A-specific) (EAR14M15x), EC 1.3.1.9
   14-methyl-trans-pentadec-2-enoyl-ACP + H+ + NADH -> 14-methyl-pentadecanoyl-ACP + NAD+  (cytosol)
   Genes: SGAG_RS11040

63. 4-methyl-trans-pent-2-enoyl-ACPNAD+ oxidoreductase (A-specific) (EAR4M5x), EC 1.3.1.9
   4-methyl-trans-pent-2-enoyl-ACP + H+ + NADH -> 4-methyl-pentanoyl-ACP + NAD+  (cytosol)
   Genes: SGAG_RS11040

64. 4-methyl-pentanoyl-ACPmalonyl-[acyl-carrier-protein] C-acyltransferase (decarboxylating) (3OAS4M5), EC 2.3.1.41
   4-methyl-pentanoyl-ACP + H+ + Malonyl-[acyl-carrier protein] -> 6-methyl-3-oxo-heptanoyl-ACP + acyl carrier protein + CO2  (cytosol)
   Genes: SGAG_RS10910 and SGAG_RS10905

65. 6-methyl-3-oxo-heptanoyl-ACPNADP+ oxidoreductase (3OAR6M7), EC 1.1.1.100
   6-methyl-3-oxo-heptanoyl-ACP + H+ + NADPH <-> 6-methyl-3-hydroxy-heptanoyl-ACP + NADP+  (cytosol)
   Genes: SGAG_RS04725

66. 6-methyl-trans-hept-2-enoyl-ACPNAD+ oxidoreductase (A-specific) (EAR6M7x), EC 1.3.1.9
   6-methyl-trans-hept-2-enoyl-ACP + H+ + NADH -> 6-methyl-heptanoyl-ACP + NAD+  (cytosol)
   Genes: SGAG_RS11040

67. 6-methyl-heptanoyl-ACPmalonyl-[acyl-carrier-protein] C-acyltransferase (decarboxylating) (3OAS6M7), EC 2.3.1.41
   6-methyl-heptanoyl-ACP + H+ + Malonyl-[acyl-carrier protein] -> 8-methyl-3-oxo-nonanoyl-ACP + acyl carrier protein + CO2  (cytosol)
   Genes: SGAG_RS10905 and SGAG_RS10910

68. 8-methyl-3-oxo-nonanoyl-ACPNADP+ oxidoreductase (3OAR8M9), EC 1.1.1.100
   8-methyl-3-oxo-nonanoyl-ACP + H+ + NADPH <-> 8-methyl-3-hydroxy-nonanoyl-ACP + NADP+  (cytosol)
   Genes: SGAG_RS04725

69. 8-methyl-trans-non-2-enoyl-ACPNAD+ oxidoreductase (A-specific) (EAR8M9x), EC 1.3.1.9
   8-methyl-trans-non-2-enoyl-ACP + H+ + NADH -> 8-methyl-nonanoyl-ACP + NAD+  (cytosol)
   Genes: SGAG_RS11040

70. 8-methyl-nonanoyl-ACPmalonyl-[acyl-carrier-protein] C-acyltransferase (decarboxylating) (3OAS8M9), EC 2.3.1.41
   8-methyl-nonanoyl-ACP + H+ + Malonyl-[acyl-carrier protein] -> 10-methyl-3-oxo-undecanoyl-ACP + acyl carrier protein + CO2  (cytosol)
   Genes: SGAG_RS10905 and SGAG_RS10910

71. 10-methyl-3-oxo-undecanoyl-ACPNADP+ oxidoreductase (3OAR10M11), EC 1.1.1.100
   10-methyl-3-oxo-undecanoyl-ACP + H+ + NADPH <-> 10-methyl-3-hydroxy-undecanoyl-ACP + NADP+  (cytosol)
   Genes: SGAG_RS04725

72. 2-Methylprop-2-enoyl-CoA (2-Methylbut-2-enoyl-CoA) (ECOAH9), EC 4.2.1.17
   2-methylcrotonoyl-CoA(4-) + H2O <-> (2S,3S)-3-hydroxy-2-methylbutanoyl-CoA(4-)  (cytosol)
   Genes: SGAG_RS07955

73. 3-hydroxyacyl-CoA dehydrogenase (2-Methylacetoacetyl-CoA) (HACD9), EC 1.1.1.35
   (2S,3S)-3-hydroxy-2-methylbutanoyl-CoA(4-) + NAD+ <-> 2-methylacetoacetyl-CoA(4-) + H+ + NADH  (cytosol)
   Genes: SGAG_RS07955 and (SGAG_RS07955 or SGAG_RS09880)

74. Fatty-Acid- Coenzyme A Ligase (Tetradecanoate) (FACOAL140i), EC 6.2.1.3
   ATP + CoA + tetradecanoate (n-C14:0) -> AMP + Diphosphate + Tetradecanoyl-CoA (n-C14:0CoA)  (cytosol)
   Genes: SGAG_RS07695 or SGAG_RS07965 or SGAG_RS15720

75. C160 Fatty Acid Activation (FACOAL160i), EC 6.2.1.3
   ATP + CoA + Hexadecanoate (n-C16:0) -> AMP + Palmitoyl-CoA (n-C16:0CoA) + Diphosphate  (cytosol)
   Genes: SGAG_RS07695 or SGAG_RS15720 or SGAG_RS07965

76. Fatty-Acid- Coenzyme A Ligase (Hexadecenoate) (FACOAL161)
   ATP + CoA + Hexadecenoate (n-C16:1) <-> AMP + Hexadecenoyl-CoA (n-C16:1CoA) + Diphosphate  (cytosol)
   Genes: SGAG_RS15720 or SGAG_RS07965 or SGAG_RS07695

77. C180 Fatty Acid Activation (FACOAL180i), EC 6.2.1.3
   ATP + CoA + octadecanoate (n-C18:0) -> AMP + Diphosphate + Stearoyl-CoA (n-C18:0CoA)  (cytosol)
   Genes: SGAG_RS07695 or SGAG_RS15720 or SGAG_RS07965

78. C181 Fatty Acid Activation (FACOAL181i), EC 6.2.1.3
   ATP + CoA + octadecenoate (n-C18:1) -> AMP + Octadecenoyl-CoA (n-C18:1CoA) + Diphosphate  (cytosol)
   Genes: SGAG_RS07695 or SGAG_RS07965 or SGAG_RS15720

79. fatty-acid--CoA ligase (ANTEISO15) (FACOALAI15), EC 6.2.1.3
   ATP + CoA + Fatty acid (Anteiso-C15:0) <-> fa4coa,Anteiso-C15:0 CoA Anteisopentadecanoyl-CoA + AMP + Diphosphate  (cytosol)
   Genes: SGAG_RS07965 or SGAG_RS15720 or SGAG_RS07695

80. fatty-acid--CoA ligase (ANTEISO17) (FACOALAI17), EC 6.2.1.3
   ATP + CoA + Fatty acid (Anteiso-C17:0) <-> fa12coa,Anteiso-C17:0 CoA Anteisoheptadecanoyl-CoA + AMP + Diphosphate  (cytosol)
   Genes: SGAG_RS07965 or SGAG_RS15720 or SGAG_RS07695

81. fatty-acid--CoA ligase (ISO14) (FACOALI14), EC 6.2.1.3
   ATP + CoA + Fatty acid (Iso-C14:0) <-> AMP + fa1coa,Iso-C14:0 CoA Isotetradecanoyl-CoA + Diphosphate  (cytosol)
   Genes: SGAG_RS07965 or SGAG_RS15720 or SGAG_RS07695

82. fatty-acid--CoA ligase (ISO15) (FACOALI15), EC 6.2.1.3
   ATP + CoA + Fatty acid (Iso-C15:0) <-> AMP + fa3coa,Iso-C15:0 CoA Isopentadecanoyl-CoA + Diphosphate  (cytosol)
   Genes: SGAG_RS07695 or SGAG_RS07965 or SGAG_RS15720

83. fatty-acid--CoA ligase (ISO16) (FACOALI16), EC 6.2.1.3
   ATP + CoA + Fatty acid (iso-C16:0) <-> AMP + fa6coa,Iso-C16:0 CoA Isohexadecanoyl-CoA + Diphosphate  (cytosol)
   Genes: SGAG_RS07695 or SGAG_RS07965 or SGAG_RS15720

84. fatty-acid--CoA ligase (ISO17) (FACOALI17), EC 6.2.1.3
   ATP + CoA + Fatty acid (Iso-C17:0) <-> AMP + fa11coa, Iso-C17:0 CoA Isoheptadecanoyl-CoA + Diphosphate  (cytosol)
   Genes: SGAG_RS07965 or SGAG_RS15720 or SGAG_RS07695

85. 3-hydroxyacyl-CoA dehydrogenase (acetoacetyl-CoA) (HACD1), EC 1.1.1.35
   Acetoacetyl-CoA + H+ + NADH <-> (S)-3-hydroxybutanoyl-CoA(4-) + NAD+  (cytosol)
   Genes: (SGAG_RS07955 or SGAG_RS09880) and SGAG_RS07955

86. 3-hydroxyacyl-CoA dehydrogenase (3-oxohexanoyl-CoA) (HACD2), EC 1.1.1.35
   3-Oxohexanoyl-CoA + H+ + NADH <-> (S)-3-Hydroxyhexanoyl-CoA + NAD+  (cytosol)
   Genes: SGAG_RS07955 and (SGAG_RS07955 or SGAG_RS09880)

87. 3-hydroxyacyl-CoA dehydrogenase (3-oxooctanoyl-CoA) (HACD3), EC 1.1.1.35
   3-Oxooctanoyl-CoA + H+ + NADH <-> (S)-3-Hydroxyoctanoyl-CoA + NAD+  (cytosol)
   Genes: SGAG_RS07955 and (SGAG_RS09880 or SGAG_RS07955)

88. 3-hydroxyacyl-CoA dehydrogenase (3-oxodecanoyl-CoA) (HACD4), EC 1.1.1.35
   3-Oxodecanoyl-CoA + H+ + NADH <-> (S)-3-Hydroxydecanoyl-CoA + NAD+  (cytosol)
   Genes: (SGAG_RS07955 or SGAG_RS09880) and SGAG_RS07955

89. 3-hydroxyacyl-CoA dehydrogenase (3-oxododecanoyl-CoA) (HACD5), EC 1.1.1.35
   3-Oxododecanoyl-CoA + H+ + NADH <-> (S)-3-Hydroxydodecanoyl-CoA + NAD+  (cytosol)
   Genes: (SGAG_RS07955 or SGAG_RS09880) and SGAG_RS07955

90. 3-hydroxyacyl-CoA dehydrogenase (3-oxotetradecanoyl-CoA) (HACD6), EC 1.1.1.35
   3-Oxotetradecanoyl-CoA + H+ + NADH <-> (S)-3-Hydroxytetradecanoyl-CoA + NAD+  (cytosol)
   Genes: SGAG_RS07955 and (SGAG_RS07955 or SGAG_RS09880)

91. 3-hydroxyacyl-CoA dehydrogenase (3-oxohexadecanoyl-CoA) (HACD7), EC 1.1.1.35
   3-oxopalmitoyl-CoA(4-) + H+ + NADH <-> (S)-3-Hydroxyhexadecanoyl-CoA + NAD+  (cytosol)
   Genes: (SGAG_RS07955 or SGAG_RS09880) and SGAG_RS07955

92. 3-hydroxyadipyl-CoA dehydrogenase (NADH) (HADPCOADH3), EC 1.1.1.35
   (3S)-3-Hydroxyadipyl-CoA + NAD+ -> H+ + NADH + 3-Oxoadipyl-CoA  (cytosol)
   Genes: SGAG_RS07955 and (SGAG_RS07955 or SGAG_RS09880)

93. beta-ketoacyl-ACP synthase (KAS14), EC 2.3.1.41
   Acetyl-ACP + H+ + Malonyl-[acyl-carrier protein] -> acyl carrier protein + Acetoacetyl-ACP + CO2  (cytosol)
   Genes: SGAG_RS10905 and SGAG_RS10910

94. 3-oxoacyl-[acyl-carrier-protein] reductase (n-C4:0) (3OAR40), EC 1.1.1.100
   Acetoacetyl-ACP + H+ + NADPH <-> (3R)-3-Hydroxyacyl-[acyl-carrier protein] + NADP+  (cytosol)
   Genes: SGAG_RS04725

95. 3-hydroxyacyl-[acyl-carrier-protein] dehydratase (n-C4:0) (3HAD40), EC 4.2.1.59
   (3R)-3-Hydroxyacyl-[acyl-carrier protein] -> But-2-enoyl-[acyl-carrier protein] + H2O  (cytosol)

96. enoyl-[acyl-carrier-protein] reductase (NADH) (n-C4:0) (EAR40x), EC 1.3.1.9
   But-2-enoyl-[acyl-carrier protein] + H+ + NADH -> Butyryl-ACP (n-C4:0ACP) + NAD+  (cytosol)
   Genes: SGAG_RS11040

97. 3-oxoacyl-[acyl-carrier-protein] synthase (n-C6:0) (3OAS60), EC 2.3.1.41
   Butyryl-ACP (n-C4:0ACP) + H+ + Malonyl-[acyl-carrier protein] -> 3-Oxohexanoyl-[acyl-carrier protein] + acyl carrier protein + CO2  (cytosol)
   Genes: SGAG_RS10905 and SGAG_RS10910

98. 3-oxoacyl-[acyl-carrier-protein] reductase (n-C6:0) (3OAR60), EC 1.1.1.100
   3-Oxohexanoyl-[acyl-carrier protein] + H+ + NADPH <-> (R)-3-Hydroxyhexanoyl-[acyl-carrier protein] + NADP+  (cytosol)
   Genes: SGAG_RS04725

99. 3-hydroxyacyl-[acyl-carrier-protein] dehydratase (n-C6:0) (3HAD60), EC 4.2.1.59
   (R)-3-Hydroxyhexanoyl-[acyl-carrier protein] -> H2O + trans-Hex-2-enoyl-[acyl-carrier protein]  (cytosol)

100. enoyl-[acyl-carrier-protein] reductase (NADH) (n-C6:0) (EAR60x), EC 1.3.1.9
   H+ + NADH + trans-Hex-2-enoyl-[acyl-carrier protein] -> Hexanoyl-ACP (n-C6:0ACP) + NAD+  (cytosol)
   Genes: SGAG_RS11040

101. 3-oxoacyl-[acyl-carrier-protein] synthase (n-C8:0) (3OAS80), EC 2.3.1.41
   H+ + Hexanoyl-ACP (n-C6:0ACP) + Malonyl-[acyl-carrier protein] -> 3-Oxooctanoyl-[acyl-carrier protein] + acyl carrier protein + CO2  (cytosol)
   Genes: SGAG_RS10905 and SGAG_RS10910

102. 3-oxoacyl-[acyl-carrier-protein] reductase (n-C8:0) (3OAR80), EC 1.1.1.100
   3-Oxooctanoyl-[acyl-carrier protein] + H+ + NADPH <-> (R)-3-Hydroxyoctanoyl-[acyl-carrier protein] + NADP+  (cytosol)
   Genes: SGAG_RS04725

103. 3-hydroxyacyl-[acyl-carrier-protein] dehydratase (n-C8:0) (3HAD80), EC 4.2.1.59
   (R)-3-Hydroxyoctanoyl-[acyl-carrier protein] -> H2O + trans-Oct-2-enoyl-[acyl-carrier protein]  (cytosol)

104. enoyl-[acyl-carrier-protein] reductase (NADH) (n-C8:0) (EAR80x), EC 1.3.1.9
   H+ + NADH + trans-Oct-2-enoyl-[acyl-carrier protein] -> NAD+ + Octanoyl-ACP (n-C8:0ACP)  (cytosol)
   Genes: SGAG_RS11040

105. 3-oxoacyl-[acyl-carrier-protein] synthase (n-C10:0) (3OAS100), EC 2.3.1.41
   H+ + Malonyl-[acyl-carrier protein] + Octanoyl-ACP (n-C8:0ACP) -> 3-Oxodecanoyl-[acyl-carrier protein] + acyl carrier protein + CO2  (cytosol)
   Genes: SGAG_RS10910 and SGAG_RS10905

106. 3-oxoacyl-[acyl-carrier-protein] reductase (n-C10:0) (3OAR100), EC 1.1.1.100
   3-Oxodecanoyl-[acyl-carrier protein] + H+ + NADPH <-> (R)-3-Hydroxydecanoyl-[acyl-carrier protein] + NADP+  (cytosol)
   Genes: SGAG_RS04725

107. 3-hydroxyacyl-[acyl-carrier-protein] dehydratase (n-C10:0) (3HAD100), EC 4.2.1.59
   (R)-3-Hydroxydecanoyl-[acyl-carrier protein] -> H2O + trans-Dec-2-enoyl-[acyl-carrier protein]  (cytosol)

108. enoyl-[acyl-carrier-protein] reductase (NADH) (n-C10:0) (EAR100x), EC 1.3.1.9
   H+ + NADH + trans-Dec-2-enoyl-[acyl-carrier protein] -> Decanoyl-ACP (n-C10:0ACP) + NAD+  (cytosol)
   Genes: SGAG_RS11040

109. 3-oxoacyl-[acyl-carrier-protein] synthase (n-C12:0) (3OAS120), EC 2.3.1.41
   Decanoyl-ACP (n-C10:0ACP) + H+ + Malonyl-[acyl-carrier protein] -> 3-Oxododecanoyl-[acyl-carrier protein] + acyl carrier protein + CO2  (cytosol)
   Genes: SGAG_RS10905 and SGAG_RS10910

110. 3-oxoacyl-[acyl-carrier-protein] reductase (n-C12:0) (3OAR120), EC 1.1.1.100
   3-Oxododecanoyl-[acyl-carrier protein] + H+ + NADPH <-> (R)-3-Hydroxydodecanoyl-[acyl-carrier protein] + NADP+  (cytosol)
   Genes: SGAG_RS04725

111. 3-hydroxyacyl-[acyl-carrier-protein] dehydratase (n-C12:0) (3HAD120), EC 4.2.1.59
   (R)-3-Hydroxydodecanoyl-[acyl-carrier protein] -> H2O + trans-Dodec-2-enoyl-[acyl-carrier protein]  (cytosol)

112. enoyl-[acyl-carrier-protein] reductase (NADH) (n-C12:0) (EAR120x), EC 1.3.1.9
   H+ + NADH + trans-Dodec-2-enoyl-[acyl-carrier protein] -> Dodecanoyl-ACP (n-C12:0ACP) + NAD+  (cytosol)
   Genes: SGAG_RS11040

113. 3-oxoacyl-[acyl-carrier-protein] synthase (n-C14:0) (3OAS140), EC 2.3.1.41
   Dodecanoyl-ACP (n-C12:0ACP) + H+ + Malonyl-[acyl-carrier protein] -> 3-Oxotetradecanoyl-[acyl-carrier protein] + acyl carrier protein + CO2  (cytosol)
   Genes: SGAG_RS10905 and SGAG_RS10910

114. 3-oxoacyl-[acyl-carrier-protein] reductase (n-C14:0) (3OAR140), EC 1.1.1.100
   3-Oxotetradecanoyl-[acyl-carrier protein] + H+ + NADPH <-> (R)-3-Hydroxytetradecanoyl-[acyl-carrier protein] + NADP+  (cytosol)
   Genes: SGAG_RS04725

115. 3-hydroxyacyl-[acyl-carrier-protein] dehydratase (n-C14:0) (3HAD140), EC 4.2.1.59
   (R)-3-Hydroxytetradecanoyl-[acyl-carrier protein] -> H2O + trans-Tetradec-2-enoyl-[acyl-carrier protein]  (cytosol)

116. enoyl-[acyl-carrier-protein] reductase (NADH) (n-C14:0) (EAR140x), EC 1.3.1.9
   H+ + NADH + trans-Tetradec-2-enoyl-[acyl-carrier protein] -> Myristoyl-ACP (n-C14:0ACP) + NAD+  (cytosol)
   Genes: SGAG_RS11040

117. 3-oxoacyl-[acyl-carrier-protein] synthase (n-C16:0) (3OAS160), EC 2.3.1.41
   H+ + Malonyl-[acyl-carrier protein] + Myristoyl-ACP (n-C14:0ACP) -> 3-Oxohexadecanoyl-[acyl-carrier protein] + acyl carrier protein + CO2  (cytosol)
   Genes: SGAG_RS10910 and SGAG_RS10905

118. 3-oxoacyl-[acyl-carrier-protein] reductase (n-C16:0) (3OAR160), EC 1.1.1.100
   3-Oxohexadecanoyl-[acyl-carrier protein] + H+ + NADPH <-> R-3-hydroxypalmitoyl-[acyl-carrier protein] + NADP+  (cytosol)
   Genes: SGAG_RS04725

119. 3-hydroxyacyl-[acyl-carrier-protein] dehydratase (n-C16:0) (3HAD160), EC 4.2.1.59
   R-3-hydroxypalmitoyl-[acyl-carrier protein] -> H2O + trans-Hexadec-2-enoyl-[acyl-carrier protein]  (cytosol)

120. enoyl-[acyl-carrier-protein] reductase (NADH) (n-C16:0) (EAR160x), EC 1.3.1.9
   H+ + NADH + trans-Hexadec-2-enoyl-[acyl-carrier protein] -> NAD+ + Palmitoyl-ACP (n-C16:0ACP)  (cytosol)
   Genes: SGAG_RS11040

121. 3-oxoacyl-[acyl-carrier-protein] synthase (n-C18:0) (3OAS180), EC 2.3.1.41
   H+ + Malonyl-[acyl-carrier protein] + Palmitoyl-ACP (n-C16:0ACP) -> 3-Oxooctadecanoyl-[acyl-carrier protein] + acyl carrier protein + CO2  (cytosol)
   Genes: SGAG_RS10905 and SGAG_RS10910

122. 3-oxoacyl-[acyl-carrier-protein] reductase (n-C18:0) (3OAR180), EC 1.1.1.100
   3-Oxooctadecanoyl-[acyl-carrier protein] + H+ + NADPH <-> (R)-3-Hydroxyoctadecanoyl-[acyl-carrier protein] + NADP+  (cytosol)
   Genes: SGAG_RS04725

123. 3-hydroxyacyl-[acyl-carrier-protein] dehydratase (n-C18:0) (3HAD180), EC 4.2.1.59
   (R)-3-Hydroxyoctadecanoyl-[acyl-carrier protein] -> H2O + trans-octadec-2-enoyl-[acyl-carrier protein]  (cytosol)

124. enoyl-[acyl-carrier-protein] reductase (NADH) (n-C18:0) (EAR180x), EC 1.3.1.9
   H+ + NADH + trans-octadec-2-enoyl-[acyl-carrier protein] -> NAD+ + Octadecanoyl-ACP (n-C18:0ACP)  (cytosol)
   Genes: SGAG_RS11040

Genes: SGAG_RS04725, SGAG_RS10910, SGAG_RS10905, SGAG_RS07675, SGAG_RS09555, SGAG_RS11040, SGAG_RS07955, SGAG_RS07695, SGAG_RS07965, SGAG_RS15720, SGAG_RS09880